One subsystem of Mada106 (Talon-Jost/SynCom), a genome-scale metabolic model of an organism or community that the file does not name: 19 reactions and 2 genes.

reaction | equation | compartment | EC | gene rule | PMID
3beta-Hydroxyandrost-5-en-17-one:NAD+ 3-oxidoreductase/delta5-delta-4 isomerase | NAD + DHA ⇌ H+ + NADH + Androstenedione | cytosol | 5.3.3.1 | gnl_DSMZ_unitig_0_quiver_consensus_124192_122753 | -
Testosterone:NADP+ 17-oxidoreductase | NADP + Testosterone ⇌ H+ + NADPH + Androstenedione | cytosol | 1.1.1.64 | gnl_DSMZ_unitig_0_quiver_consensus_3145534_3146394 | -
3beta-Hydroxyandrost-5-en-17-one:NADP+ 3-oxidoreductase | NADP + DHA ⇌ H+ + NADPH + Androstenedione | cytosol | 5.3.3.1 | gnl_DSMZ_unitig_0_quiver_consensus_124192_122753 | -
Pregnenolone:NAD+ 3-oxidoreductase | NAD + Pregnenolone ⇌ H+ + NADH + Progesterone | cytosol | 5.3.3.1 | gnl_DSMZ_unitig_0_quiver_consensus_124192_122753 | -
Pregnenolone:NADP+ 3-oxidoreductase | NADP + Pregnenolone ⇌ H+ + NADPH + Progesterone | cytosol | 5.3.3.1 | gnl_DSMZ_unitig_0_quiver_consensus_124192_122753 | -
Testosterone delta5-delat4-isomerase | H+ + NADH + Testosterone ⇌ NAD + Androstenediol | cytosol | 5.3.3.1 | gnl_DSMZ_unitig_0_quiver_consensus_124192_122753 | -
Testosterone delta5-delat4-isomerase | H+ + NADPH + Testosterone ⇌ NADP + Androstenediol | cytosol | 5.3.3.1 | gnl_DSMZ_unitig_0_quiver_consensus_124192_122753 | -
3-Oxo-delta5-steroid delta5-delat4-isomerase | 3-Oxo-delta5-steroid ⇌ 3-Oxo-delta4-steroid | cytosol | 5.3.3.1 | gnl_DSMZ_unitig_0_quiver_consensus_124192_122753 | -
Cortisol delta5-delat4-isomerase | H+ + NADH + Cortisol ⇌ NAD + 11beta,17alpha,21-Trihydroxypregnenolone | cytosol | 5.3.3.1 | gnl_DSMZ_unitig_0_quiver_consensus_124192_122753 | -
Cortisol delta5-delat4-isomerase | H+ + NADPH + Cortisol ⇌ NADP + 11beta,17alpha,21-Trihydroxypregnenolone | cytosol | 5.3.3.1 | gnl_DSMZ_unitig_0_quiver_consensus_124192_122753 | -
17alpha-Hydroxypregnenolone:NAD+ 3-oxidoreductase | NAD + 17alpha-Hydroxypregnenolone ⇌ H+ + NADH + 17alpha-Hydroxyprogesterone | cytosol | 5.3.3.1 | gnl_DSMZ_unitig_0_quiver_consensus_124192_122753 | -
17alpha-Hydroxypregnenolone:NADP+ 3-oxidoreductase | NADP + 17alpha-Hydroxypregnenolone ⇌ H+ + NADPH + 17alpha-Hydroxyprogesterone | cytosol | 5.3.3.1 | gnl_DSMZ_unitig_0_quiver_consensus_124192_122753 | -
21-Hydroxypregnenolone:NAD+ 3-oxidoreductase | NAD + 21-Hydroxypregnenolone ⇌ H+ + NADH + DOC | cytosol | 5.3.3.1 | gnl_DSMZ_unitig_0_quiver_consensus_124192_122753 | -
21-Hydroxypregnenolone:NADP+ 3-oxidoreductase | NADP + 21-Hydroxypregnenolone ⇌ H+ + NADPH + DOC | cytosol | 5.3.3.1 | gnl_DSMZ_unitig_0_quiver_consensus_124192_122753 | -
16alpha-Hydroxyandrost-4-ene-3,17-dione delta5-delat4-isomerase | H+ + NADH + 4-Androsten-16alpha-ol-3,17-dione ⇌ NAD + 16alpha-Hydroxydehydroepiandrosterone | cytosol | 5.3.3.1 | gnl_DSMZ_unitig_0_quiver_consensus_124192_122753 | -
16alpha-Hydroxyandrost-4-ene-3,17-dione delta5-delat4-isomerase | H+ + NADPH + 4-Androsten-16alpha-ol-3,17-dione ⇌ NADP + 16alpha-Hydroxydehydroepiandrosterone | cytosol | 5.3.3.1 | gnl_DSMZ_unitig_0_quiver_consensus_124192_122753 | -
11-Deoxycortisol delta5-delat4-isomerase | H+ + NADH + Cortodoxone ⇌ NAD + 17alpha,21-Dihydroxypregnenolone | cytosol | 5.3.3.1 | gnl_DSMZ_unitig_0_quiver_consensus_124192_122753 | -
11-Deoxycortisol delta5-delat4-isomerase | H+ + NADPH + Cortodoxone ⇌ NADP + 17alpha,21-Dihydroxypregnenolone | cytosol | 5.3.3.1 | gnl_DSMZ_unitig_0_quiver_consensus_124192_122753 | -
Delta5-3-ketosteroid isomerase | Campesterol ⇌ Campest-4-en-3beta-ol | cytosol | 5.3.3.1 | gnl_DSMZ_unitig_0_quiver_consensus_124192_122753 | -

Subsystem: androgen biosynthesis